Biosynthesis of unsaturated fatty acids in Pseudomonas aeruginosa
Subsystem of Pseudomonas_aeruginosa_X78812_SEED_model (liaochen1988/Source_code_for_Pseudomonas_Metabolomics_Paper), a genome-scale metabolic model of Pseudomonas aeruginosa. It holds 10 reactions and 1 gene.
The model file names no subsystems; reactions are grouped by the subsystem or pathway that their identifiers have in BiGG, VMH, KEGG or MetaCyc, so a group may be only a fragment of its pathway.

1. rxn11726 (rxn11726_c0), EC 3.1.2.-
   H2O + (7Z,10Z,13Z,16Z)-Docosatetraenoyl-CoA <-> CoA + 2 H+ + Adrenic acid  (cytosol_0)
   Genes: fig|287.6638.peg.1390

2. rxn11723 (rxn11723_c0), EC 3.1.2.-
   H2O + Nervonoyl-CoA <-> CoA + 2 H+ + Nervonic acid  (cytosol_0)
   Genes: fig|287.6638.peg.1390

3. rxn11724 (rxn11724_c0), EC 3.1.2.-
   H2O + (7Z,10Z,13Z,16Z,19Z)-Docosapentaenoyl-CoA <-> CoA + 2 H+ + Docosapentaenoic acid  (cytosol_0)
   Genes: fig|287.6638.peg.1390

4. rxn11721 (rxn11721_c0), EC 3.1.2.-
   H2O + Icosenoyl-CoA <-> CoA + 2 H+ + Icosenoic acid  (cytosol_0)
   Genes: fig|287.6638.peg.1390

5. rxn11719 (rxn11719_c0), EC 3.1.2.-
   H2O + Behenoyl-CoA <-> CoA + H+ + Docosanoate  (cytosol_0)
   Genes: fig|287.6638.peg.1390

6. rxn11722 (rxn11722_c0), EC 3.1.2.-
   H2O + Docosenoyl-CoA <-> CoA + 2 H+ + Erucic acid  (cytosol_0)
   Genes: fig|287.6638.peg.1390

7. rxn11801 (rxn11801_c0), EC 3.1.2.-
   H2O + (13Z,16Z)-Docosadi-13,16-enoyl-CoA <-> CoA + 2 H+ + 13,16-Docosadienoic acid  (cytosol_0)
   Genes: fig|287.6638.peg.1390

8. rxn11727 (rxn11727_c0), EC 3.1.2.-
   H2O + (11Z,14Z,17Z)-Icosatrienoyl-CoA <-> CoA + 2 H+ + ETA  (cytosol_0)
   Genes: fig|287.6638.peg.1390

9. rxn11720 (rxn11720_c0), EC 3.1.2.-
   H2O + Lignoceroyl-CoA <-> CoA + 2 H+ + tetracosanoate  (cytosol_0)
   Genes: fig|287.6638.peg.1390

10. rxn11725 (rxn11725_c0), EC 3.1.2.-
   H2O + (11Z,14Z)-Icosadienoyl-CoA <-> CoA + 2 H+ + Icosadienoic acid  (cytosol_0)
   Genes: fig|287.6638.peg.1390